One subsystem of Model Exported from COBRA Toolbox (emilpaulitz/PCM), a genome-scale metabolic model of an organism or community that the file does not name: 4 reactions and 4 genes.

1. CBP synthase, EC 6.3.5.5
   H2O, water + 2 Adenosine 5-triphosphate + Glutamine + Bicarbonate + 3.20594 prot_G00127 + 1.25706 prot_G00815 → 2 Adenosine 5-diphosphate + Orthophosphate + Glutamate + 2 H+, proton + Carbamoyl phosphate  (chloroplast)
   Genes: ATBla_1_1G36610 and ATBla_1_3G36820
   Rhea 18633, 18634; KEGG R00575; MetaNetX MNXR96485

2. Gln synthetase, EC 6.3.1.2
   Adenosine 5-triphosphate + Glutamate + Ammonia + 1.55063 prot_G01506 → Adenosine 5-diphosphate + Orthophosphate + Glutamine + H+, proton  (chloroplast)
   Genes: ATBla_1_5G35910
   Rhea 16169, 16170; KEGG R00253; MetaNetX MNXR100024

3. Carbamoyl-phosphate:L-ornithine carbamoyltransferase, EC 2.1.3.3
   L-Ornithine + Carbamoyl phosphate + 0.0126741 prot_G00250 → Orthophosphate + L-Citrulline  (chloroplast)
   Genes: ATBla_1_1G67410
   Rhea 19513, 19514; KEGG R01398; MetaNetX MNXR102137

4. Carbamoyl-phosphate:L-ornithine carbamoyltransferase (reversible), EC 2.1.3.3
   Orthophosphate + L-Citrulline + 0.105617 prot_G00250 → L-Ornithine + Carbamoyl phosphate  (chloroplast)
   Genes: ATBla_1_1G67410
   Rhea 19513, 19514; KEGG R01398; MetaNetX MNXR102137

Genes: ATBla_1_1G36610, ATBla_1_3G36820, ATBla_1_5G35910, ATBla_1_1G67410

Subsystem: MetaCyc:ornithine-citrulline shuttle